Anaplerotic Reactions in an organism or community that the file does not name
Subsystem of iUTI89_1310 (pascalaldo/bigg_models_data), a genome-scale metabolic model of an organism or community that the file does not name. It holds 8 reactions and 10 genes.

- Isocitrate => Succinate + Glyoxylate in the cytosol. Isocitrate lyase (EC 4.1.3.1), encoded by UTI89_C4574.
- Acetyl-CoA + Glyoxylate + H2O => Coenzyme A + H+ + L-Malate in the cytosol. malate synthase (EC 2.3.3.9), encoded by UTI89_C4573 or UTI89_C3392.
- L-Malate + Nicotinamide adenine dinucleotide => CO2 + Pyruvate + Nicotinamide adenine dinucleotide - reduced in the cytosol. malic enzyme (NAD) (EC 1.1.1.38, 1.1.1.39), encoded by UTI89_C1697.
- L-Malate + Nicotinamide adenine dinucleotide phosphate => CO2 + Nicotinamide adenine dinucleotide phosphate - reduced + Pyruvate in the cytosol. malic enzyme (NADP) (EC 1.1.1.40), encoded by UTI89_C2787.
- H2O + Diphosphate => 2 Phosphate + H+ in the cytosol. inorganic diphosphatase (EC 3.6.1.1), encoded by UTI89_C3115 or UTI89_C4831 or UTI89_C2818.
- Inorganic triphosphate + H2O => Phosphate + H+ + Diphosphate in the cytosol. inorganic triphosphatase (EC 3.6.1.25), encoded by UTI89_C2818 or UTI89_C3115.
- CO2 + Phosphoenolpyruvate + H2O => Phosphate + H+ + Oxaloacetate in the cytosol. phosphoenolpyruvate carboxylase (EC 4.1.1.31), encoded by UTI89_C4547.
- ATP + Oxaloacetate => CO2 + Phosphoenolpyruvate + ADP in the cytosol. phosphoenolpyruvate carboxykinase (EC 4.1.1.49), encoded by UTI89_C3903.

Genes: UTI89_C4574, UTI89_C4573, UTI89_C3392, UTI89_C1697, UTI89_C2787, UTI89_C3115, UTI89_C4831, UTI89_C2818, UTI89_C4547, UTI89_C3903